Selenocompound metabolism in Gardnerella vaginalis JCP7275
Subsystem of 1261057.4 (emmamglass/Gardnerella_Pangenome), a genome-scale metabolic model of Gardnerella vaginalis JCP7275. It holds 6 reactions and 14 genes.
The model file names no subsystems; reactions are grouped by the subsystem or pathway that their identifiers have in BiGG, VMH, KEGG or MetaCyc, so a group may be only a fragment of its pathway.
The model names genes by KEGG entries, such as cmr:Cycma_1744. These are probably homologs, not this organism's own genes.

1. Hydrogen selenide:NADP+ oxidoreductase (rxn32752_c), EC 1.8.1.-, 1.8.1.9
   3 NADPH + Selenite + 4 H+ <=> 3 NADP + Selenide + 3 H2O  (cytosol)
   Genes: cmr:Cycma_1744 or tsm:ASU32_13775 or psyh:D0S48_18060 or gvg:HMPREF0421_20118

2. CHLREDRAFT_179884 aminotransferase-like protein [SP:A8JGE3_CHLRE] (rxn34306_c), EC 4.4.1.16
   Selenocysteine + AH2 <=> L-Alanine + Selenide + A  (cytosol)
   Genes: rvi:RVIR1_05940 or gvg:HMPREF0421_20528 or cuj:CUL131002_1183c

3. methaneselenol:NADP+ oxidoreductase (rxn16213_c), EC 1.8.1.9
   Methylselenic acid + 2 NADPH + 3 H+ <=> Methaneselenol + 2 H2O + 2 NADP  (cytosol)
   Genes: cmr:Cycma_1744 or tsm:ASU32_13775 or psyh:D0S48_18060 or gvg:HMPREF0421_20118

4. ATP:selenate adenylyltransferase (rxn23129_c), EC 2.7.7.4
   Selenate + ATP <=> PPi + Adenylylselenate  (cytosol)
   Genes: rpe:RPE_1761 or abq:ABAZ39_06030 or rpd:RPD_1153 or gak:X907_0578

5. 5-methyltetrahydropteroyltri-L-glutamate:L-selenohomocysteine Se-methyltransferase (rxn16206_c), EC 2.1.1.13, 2.1.1.14
   Selenohomocysteine + 5-Methyltetrahydropteroyltri-L-glutamate <=> Tetrahydropteroyltri-L-glutamate + Selenomethionine  (cytosol)
   Genes: gvh:HMPREF9231_0819 or daa:AKL17_2636

6. Selenomethionine:tRNAMet ligase (AMP-forming) (rxn06781_c), EC 6.1.1.10
   Selenomethionine + ATP + 2 H+ + tRNA(Met) <=> Selenomethionyl-tRNA(Met) + PPi + AMP  (cytosol)
   Genes: gvg:HMPREF0421_20283